# Nicotinate and nicotinamide metabolism - Roseburia intestinalis M50/1
KEGG pathway rim00760
Organism: Roseburia intestinalis M50/1 (Prokaryotes > Bacteria > Clostridia > Roseburia)
Derived from the reference map by orthology, which does not show that the pathway is active here.
Class: Metabolism > Metabolism of cofactors and vitamins

## NAD biosynthesis, aspartate => quinolinate => NAD (module M00115, complete in this genome)
1) L-Aspartate => Iminoaspartate. L-Aspartate + Oxygen <=> Iminoaspartate + Hydrogen peroxide (R00481, EC 1.4.3.16). Catalysed by L-aspartate oxidase: ROI_23660.
2) Iminoaspartate => Quinolinate. Quinolinate + 2 H2O + Orthophosphate <=> Iminoaspartate + Glycerone phosphate (R04292, EC 2.5.1.72). Catalysed by quinolinate synthase: ROI_23670.
3) Quinolinate => Nicotinate D-ribonucleotide. Nicotinate D-ribonucleotide + Diphosphate + CO2 <=> Quinolinate + 5-Phospho-alpha-D-ribose 1-diphosphate (R03348, EC 2.4.2.19). Catalysed by nicotinate-nucleotide pyrophosphorylase (carboxylating): ROI_23650.
4) Nicotinate D-ribonucleotide <=> Deamino-NAD+. ATP + Nicotinate D-ribonucleotide <=> Diphosphate + Deamino-NAD+ (R03005, EC 2.7.7.18). Catalysed by nicotinate-nucleotide adenylyltransferase: ROI_23240.
5) Deamino-NAD+ => NAD+. ATP + Deamino-NAD+ + L-Glutamine + H2O <=> AMP + Diphosphate + NAD+ + L-Glutamate (R00257, EC 6.3.5.1). Catalysed by NAD+ synthase (glutamine-hydrolysing): ROI_35460.

## Further reactions
Nicotinate D-ribonucleotide <=> Nicotinate. Nicotinate D-ribonucleotide + Diphosphate + ADP + Orthophosphate <=> Nicotinate + 5-Phospho-alpha-D-ribose 1-diphosphate + ATP + H2O + H+ (R01724, EC 6.3.4.21). Catalysed by nicotinate phosphoribosyltransferase: ROI_27840.
Nicotinate D-ribonucleotide => Nicotinate D-ribonucleoside. Nicotinate D-ribonucleotide + H2O <=> Nicotinate D-ribonucleoside + Orthophosphate (R03346, EC 3.1.3.5). Catalysed by 5'/3'-nucleotidase: ROI_34400; 5'-nucleotidase / UDP-sugar diphosphatase: ROI_34500.
Nicotinate D-ribonucleoside <=> Nicotinate. Nicotinate D-ribonucleoside + Orthophosphate <=> Nicotinate + alpha-D-Ribose 1-phosphate + H+ (R02295, EC 2.4.2.1). Catalysed by purine-nucleoside phosphorylase: ROI_26660.
Deamino-NAD+ => Nicotinate D-ribonucleotide. Deamino-NAD+ + H2O <=> AMP + Nicotinate D-ribonucleotide (R03004, EC 3.6.1.22). Catalysed by NAD+ diphosphatase: ROI_12820.
NAD+ => Nicotinamide D-ribonucleotide. NAD+ + H2O <=> AMP + Nicotinamide D-ribonucleotide (R00103, EC 3.6.1.22). Catalysed by NAD+ diphosphatase: ROI_12820.
Nicotinamide D-ribonucleotide <=> NAD+. ATP + Nicotinamide D-ribonucleotide <=> Diphosphate + NAD+ (R00137, EC 2.7.7.18). Catalysed by nicotinate-nucleotide adenylyltransferase: ROI_23240.
NAD+ => NADP+. ATP + NAD+ <=> ADP + NADP+ (R00104, EC 2.7.1.23). Catalysed by NAD+ kinase: ROI_25060.
NAD+ => Nicotinamide. NAD+ + Histone N6-acetyl-L-lysine + H2O <=> Nicotinamide + Histone-L-lysine + O-Acetyl-ADP-ribose + H+ (R10633, EC 2.3.1.286). Catalysed by NAD-dependent protein deacetylase/lipoamidase: ROI_33790.
NAD+ => Nicotinamide. NAD+ + Protein N6-acetyl-L-lysine + H2O <=> Nicotinamide + Protein lysine + O-Acetyl-ADP-ribose + H+ (R10634, EC 2.3.1.286). Catalysed by NAD-dependent protein deacetylase/lipoamidase: ROI_33790.
Nicotinamide D-ribonucleotide => Nicotinamide-beta-riboside. Nicotinamide D-ribonucleotide + H2O <=> Nicotinamide-beta-riboside + Orthophosphate (R02323, EC 3.1.3.5). Catalysed by 5'/3'-nucleotidase: ROI_34400; 5'-nucleotidase / UDP-sugar diphosphatase: ROI_34500.
Nicotinamide-beta-riboside <=> Nicotinamide. Nicotinamide-beta-riboside + Orthophosphate <=> Nicotinamide + alpha-D-Ribose 1-phosphate (R02294, EC 2.4.2.1). Catalysed by purine-nucleoside phosphorylase: ROI_26660.

## Modules complete in this genome
NAD biosynthesis, aspartate => quinolinate => NAD (M00115)
